Pathway: Epithelial cell signaling in Helicobacter pylori infection - Helicobacter pylori P12
KEGG pathway hpp05120
Organism: Helicobacter pylori P12 (Prokaryotes > Bacteria > Campylobacterota > Helicobacter)
Genes are placed on KEGG's reference pathway by orthology. The organism may not use every step.
Class: Human Diseases > Infectious disease: bacterial

[Interactions and regulation (reference wiring, genes placed by orthology)]
  cagA group (cagA, cag1, cag2, cag3, cag4, cag5, virB11-2, cagZ, cagY, cagX, cagW, cagV, cagU, cagT, cagS, cagQ, cagP, cagM, cagN, cagL, cagI, cagH, cagG, cagF, cagE, cagD, cagC) activates cagA.
  ureI is linked to the complex of ureB + ureA via Urea.
  Ammonia is linked to the complex of ureB + ureA (relation type not given).
  babA is linked to Lewis b antigen (relation type not given).
  vacA is linked to Cl- (relation type not given).
  sabB/sabB_2 activates Sialyl Lewis x antigen.

[Genes]
  cagA (HPP12_0555): cytotoxin-associated protein A [K15842]
  cag1 (HPP12_0527): cag pathogenicity island protein Zeta [K12086]
  cag2 (HPP12_0528): cag pathogenicity island protein Epsilon [K12087]
  cag3 (HPP12_0529): cag pathogenicity island protein Delta [K12088]
  cag4 (HPP12_0530): cag pathogenicity island protein Gamma [K12089]
  cag5 (HPP12_0531): cag pathogenicity island protein Beta [K12090]
  virB11-2 (HPP12_0532): cag pathogenicity island protein Alpha [K03196; EC 7.4.2.8]
  cagZ (HPP12_0533): cag pathogenicity island protein Z [K12091]
  cagY (HPP12_0534): cag pathogenicity island protein Y VirB10-like protein [K12092]
  cagX (HPP12_0535): cag pathogenicity island protein X VirB9-like protein [K12093]
  cagW (HPP12_0536): cag pathogenicity island protein W [K12094]
  cagV (HPP12_0537): cag pathogenicity island protein V [K12095]
  cagU (HPP12_0538): cag pathogenicity island protein U [K12096]
  cagT (HPP12_0539): cag pathogenicity island protein T [K12097]
  cagS (HPP12_0540): cag pathogenicity island protein S [K12098]
  cagQ (HPP12_0541): cag pathogenicity island protein Q [K12099]
  cagP (HPP12_0543): cag pathogenicity island protein P [K12100]
  cagM (HPP12_0544): cag pathogenicity island protein M [K12101]
  cagN (HPP12_0545): cag pathogenicity island protein N [K12102]
  cagL (HPP12_0546): cag pathogenicity island protein L [K12103]
  cagI (HPP12_0547): cag pathogenicity island protein I [K12104]
  cagH (HPP12_0548): cag pathogenicity island protein H [K12105]
  cagG (HPP12_0549): cag pathogenicity island protein G [K12106]
  cagF (HPP12_0550): cag pathogenicity island protein F [K12107]
  cagE (HPP12_0551): cag pathogenicity island protein E VirB4-like protein [K12108; EC 7.4.2.8]
  cagD (HPP12_0552): cag pathogenicity island protein D [K12109]
  cagC (HPP12_0553): cag pathogenicity island protein C [K12110]
  vacA (HPP12_0884): vacuolating cytotoxin VacA [K11028]
  ureI (HPP12_0075): urease accessory protein UreI [K03191]
  ureA (HPP12_0077): urease A subunit [K14048; EC 3.5.1.5]
  ureB (HPP12_0076): urease B subunit [K01428; EC 3.5.1.5]
  HPP12_0166: collagenase [K08303; EC 3.4.-.-]
  alpA (HPP12_0910): outer membrane protein HopC/AlpA [K15843]
  alpB (HPP12_0911): outer membrane protein HopB/AlpB [K15844]
  hopZ (HPP12_0007): outer membrane protein HopZ [K15845]
  HPP12_0500: flagellar sheath adhesin [K15846]
  hpaA (HPP12_0804): flagellar sheath adhesin HpaA [K15846]
  HPP12_1010: flagellar sheath adhesin [K15846]
  babA (HPP12_0891): outer membrane protein BabA [K15847]
  sabB (HPP12_0730): outer membrane protein SabB/HopO [K15848]
  sabB_2 (HPP12_0733): outer membrane protein SabB/HopO [K15848]

[Modules complete in this genome]
  Helicobacter pylori pathogenicity signature, cagA pathogenicity island (M00564)
